SRR9275195.asm1 (Gibbons-Lab/2021_microbiome_course_data): Pentose and glucuronate interconversions
Organism: an organism or community that the file does not name
3 reactions and 2 genes.
The model file names no subsystems; reactions are grouped by the subsystem or pathway that their identifiers have in BiGG, VMH, KEGG or MetaCyc, so a group may be only a fragment of its pathway.

1. Alpha-N-arabinofuranosidase
   Alpha-L-Arabinan (3 subunits) + 2 H2O -> 3 L-Arabinose  (extracellular space)
   Genes: k141_10_38

2. Arabinose reductase, EC 1.1.1.2, 1.1.1.21
   L-Arabinose + H+ + NADPH -> L Arabinitol + NADP+  (cytosol)
   Genes: k141_3_160

3. D-ribulokinase (D-ribulose), EC 2.7.1.16, 2.7.1.47
   ATP + D-Ribulose -> ADP + H+ + D-Ribulose 5-phosphate  (cytosol)

Genes: k141_10_38, k141_3_160